One subsystem of AGORA2 Staphylococcus aureus A9765, a genome-scale metabolic model of Staphylococcus aureus A9765, version 2.01: 8 reactions and 10 genes.

reaction | equation | compartment | EC | gene rule | PMID
4-hydroxy-tetrahydrodipicolinate synthase | L-Aspartate 4-semialdehyde + Pyruvate <-> 4-hydroxy-tetrahydrodipicolinate + H2O + H+ | cytosol | - | 553594.3.2648.peg | -
4-hydroxy-tetrahydrodipicolinate reductase | 4-hydroxy-tetrahydrodipicolinate + H+ + NADH <-> H2O + NAD+ + 2,3,4,5-Tetrahydrodipicolinate | cytosol | - | 553594.3.2649.peg | -
L,L-diaminopimelate aminotransferase (irreversible) | L-glutamate + H2O + H+ + 2,3,4,5-Tetrahydrodipicolinate -> LL-2,6-Diaminoheptanedioate + 2-Oxoglutarate | cytosol | - | 553594.3.2650.peg | -
diaminopimelate epimerase | LL-2,6-Diaminoheptanedioate <-> meso-2,6-Diaminoheptanedioate | cytosol | 5.1.1.7 | SAPG_RS18280 | -
diaminopimelate decarboxylase | meso-2,6-Diaminoheptanedioate + H+ -> CO2 + L-lysine | cytosol | 4.1.1.20 | 553594.3.301_21.peg or 553594.3.567_21.peg | -
lysine decarboxylase | H+ + L-lysine -> 1,5-Diaminopentane + CO2 | cytosol | 4.1.1.18 | SAPG_RS16160 | -
Acetyl-L,L-diaminopimelate aminotransferase | 2-Oxoglutarate + N6-Acetyl-LL-2,6-diaminoheptanedioate <-> N Acetyl L 2 amino 6 oxopimelate + L-glutamate | cytosol | 2.6.1.- | 553594.3.1868.peg or 553594.3.2651.peg | -
N-acetyl-L,L-diaminopimelate deacetylase irreversible | H2O + N6-Acetyl-LL-2,6-diaminoheptanedioate -> LL-2,6-Diaminoheptanedioate + Acetate | cytosol | - | 553594.3.2652_18.peg | -

Subsystem: Lysine metabolism